One subsystem of Lactobacillus equi DPC 6820 (Tjmoutinho/Lactobacillus), a genome-scale metabolic model of Ligilactobacillus equi DPC 6820: 7 reactions and 8 genes.
The model file names no subsystems; reactions are grouped by the subsystem or pathway that their identifiers have in BiGG, VMH, KEGG or MetaCyc, so a group may be only a fragment of its pathway.

1. ATP:thiamine diphosphotransferase, EC 2.7.6.2
   ATP + Thiamin <=> AMP + TPP + H+  (cytosol)
   Genes: 1392007_._3_._peg_._1850

2. ATP:thiamin-phosphate phosphotransferase, EC 2.7.4.16
   ATP + H+ + Thiamine phosphate <=> ADP + TPP  (cytosol)
   Genes: 1392007_._3_._peg_._2057

3. Thiamin hydrolase, EC 3.5.99.2
   H2O + Thiamin => H+ + Toxopyrimidine + 4-Methyl-5--2-hydroxyethyl-thiazole  (cytosol)
   Genes: 1392007_._3_._peg_._1217

4. ATP:4-amino-5-hydroxymethyl-2-methylpyrimidine 5-phosphotransferase, EC 2.7.1.49
   ATP + Toxopyrimidine <=> ADP + H+ + 4-Amino-5-phosphomethyl-2-methylpyrimidine  (cytosol)
   Genes: 1392007_._3_._peg_._1892 or 1392007_._3_._peg_._397

5. ATP:4-amino-2-methyl-5-phosphomethylpyrimidine phosphotransferase, EC 2.7.4.7
   ATP + H+ + 4-Amino-5-phosphomethyl-2-methylpyrimidine <=> ADP + 4-Amino-2-methyl-5-diphosphomethylpyrimidine  (cytosol)
   Genes: 1392007_._3_._peg_._1892 or 1392007_._3_._peg_._397

6. ATP:4-methyl-5-(2-hydroxyethyl)-thiazole 2-phosphotransferase, EC 2.7.1.50
   ATP + 4-Methyl-5--2-hydroxyethyl-thiazole <=> ADP + H+ + 4-Methyl-5--2-phosphoethyl-thiazole  (cytosol)
   Genes: 1392007_._3_._peg_._396

7. 1-Deoxy-D-xylulose-5-phosphate pyruvate-lyase (carboxylating), EC 2.2.1.7
   Pyruvate + H+ + Glyceraldehyde3-phosphate => CO2 + 1-deoxy-D-xylulose5-phosphate  (cytosol)
   Genes: 1392007_._3_._peg_._163 or 1392007_._3_._peg_._918

Subsystem: Thiamine metabolism